Path2Models BMID000000142738: Aflatoxin biosynthesis
Organism: Ruminococcus obeum A2-162
1 reaction and 3 genes.
The model assigns no subsystems; reactions are grouped by the KEGG pathway of their KEGG reaction, so a group may be only a fragment of its pathway. Arrows are two-way because the pipeline did not curate directions.

- H(+) + malonyl-CoA(5-) + ADP + phosphate ⇌ acetyl-CoA(4-) + ATP + bicarbonate in the intracellular. Acetyl-CoA:carbon-dioxide ligase (ADP-forming) (EC 6.4.1.2), encoded by CK5_00750 or CK5_00770 or CK5_00780.

Genes: CK5_00750, CK5_00770, CK5_00780